A KEGG organism pathway
Organism: Geochorda subterranea (Prokaryotes > Bacteria > other Bacillota > Geochorda)
Projected from a reference pathway through KEGG orthologs, so not all of it need apply to this organism.
Only part of this genome's gene assignments is listed here.

Reaction sequence 1
1. alpha-D-Galactose => alpha-D-Galactose 1-phosphate. ATP + alpha-D-Galactose <=> ADP + alpha-D-Galactose 1-phosphate (R01092, EC 2.7.1.6). Catalysed by galactokinase: galK (VLY81_09330).
2. alpha-D-Galactose 1-phosphate => UDP-alpha-D-galactose. UDP-glucose + alpha-D-Galactose 1-phosphate <=> D-Glucose 1-phosphate + UDP-alpha-D-galactose (R00955, EC 2.7.7.12). Catalysed by UDPglucose--hexose-1-phosphate uridylyltransferase: galT (VLY81_09335).

Further reactions
- D-Glucosamine 6-phosphate => alpha-D-Glucosamine 1-phosphate. alpha-D-Glucosamine 1-phosphate <=> D-Glucosamine 6-phosphate (R02060, EC 5.4.2.10). Catalysed by phosphoglucosamine mutase: glmM (VLY81_04285).
- D-glycero-beta-D-manno-Heptose 1-phosphate => ADP-D-glycero-beta-D-manno-heptose. ATP + D-glycero-beta-D-manno-Heptose 1-phosphate <=> Diphosphate + ADP-D-glycero-beta-D-manno-heptose (R05644, EC 2.7.7.70). Catalysed by D-glycero-beta-D-manno-heptose 1-phosphate adenylyltransferase: VLY81_00590.
- UDP-N-acetyl-alpha-D-glucosamine <=> UDP-N-acetyl-D-mannosamine (R00420, EC 5.1.3.14). Catalysed by UDP-N-acetylglucosamine 2-epimerase (non-hydrolysing): wecB (VLY81_01250).

Name of this pathway: Biosynthesis of nucleotide sugars - Geochorda subterranea
KEGG pathway gsc01250
Class: Pathway map

Modules complete in this genome
- UDP-Gal biosynthesis, Gal => UDP-Gal (M00554)
